Arachidonic acid metabolism in Segniliparus rotundus (strain ATCC BAA-972 / CDC 1076 / CIP 108378 / DSM 44985 / JCM 13578)
Subsystem of Path2Models BMID000000141019, a genome-scale metabolic model of Segniliparus rotundus (strain ATCC BAA-972 / CDC 1076 / CIP 108378 / DSM 44985 / JCM 13578). It holds 3 reactions and 3 genes.
The model assigns no subsystems; reactions are grouped by the KEGG pathway of their KEGG reaction, so a group may be only a fragment of its pathway. Arrows are two-way because the pipeline did not curate directions.

1. Glutathione: 15-HPETE oxidoreductase (MNXR17089_i), EC 1.11.1.9
   15(S)-HPETE(1-) + 2 glutathione <=> glutathione disulfide(2-) + H2O + 15(S)-HETE(1-)  (intracellular)
   Genes: Srot_0192

2. Glutathione: 5-HPETE oxidoreductase (MNXR60350_i), EC 1.11.1.9
   2 glutathione + 5(S)-HPTE <=> glutathione disulfide(2-) + H2O + 5-hydroxy-6E,8Z,11Z,14Z-icosatetraenoate  (intracellular)
   Genes: Srot_0192

3. (5-Glutamyl)-peptide:amino-acid 5-glutamyltransferase (MNXR59551_i), EC 2.3.2.2
   H(+) + an L-amino acid + leukotriene C4 <=> 5-L-glutamyl amino acid + leukotriene D4  (intracellular)
   Genes: Srot_0608 or MetaCyc_GHEU_622_MONOMER